One subsystem of 2014_06_19_atp_synthase_only (marichards/methanococcus), a genome-scale metabolic model of an organism or community that the file does not name: 15 reactions and 8 genes.
The model file names no subsystems; reactions are grouped by the subsystem or pathway that their identifiers have in BiGG, VMH, KEGG or MetaCyc, so a group may be only a fragment of its pathway.

1. L-Tyrosine:2-oxoglutarate aminotransferase, EC 2.6.1.1, 2.6.1.5, 2.6.1.57
   2-Oxoglutarate + L-Tyrosine <=> L-Glutamate + p-hydroxyphenylpyruvate  (cytosol)
   Genes: mmp1072 or (mmp1216 and mmp1527)

2. chorismate pyruvate-lyase (4-hydroxybenzoate-forming), EC 4.1.3.40
   Chorismate => Pyruvate + 4-Hydroxybenzoate  (cytosol)
   Genes: mmp0543

3. Hydroxybenzoate octaprenyltransferase, EC 2.5.1.-, 2.5.1.39
   4-Hydroxybenzoate + Farnesylfarnesylgeraniol => PPi + 3-Octaprenyl-4-hydroxybenzoate  (cytosol)

4. Octaprenyl-hydroxybenzoate decarboxylase, EC 4.1.1.-
   H + 3-Octaprenyl-4-hydroxybenzoate => CO2 + 2-Octaprenylphenol  (cytosol)
   Genes: mmp1288 and mmp1552

5. O-succinylbenzoate-CoA synthase, EC 4.2.1.113
   H2O + Succinylbenzoate <=> SHCHC  (cytosol)

6. rxn03397_c0, EC 2.1.1.201
   S-Adenosyl-L-methionine + 2-Octaprenyl-6-methoxy-1_4-benzoquinone => H + S-Adenosyl-homocysteine + 2-Octaprenyl-3-methyl-6-methoxy-1_4-benzoquinone  (cytosol)
   Genes: mmp0497

7. 2-Octaprenyl-3-methyl-6-methoxy-1,4-benzoquinone ,NADPH2:oxygen, EC 1.14.13.-
   NADPH + O2 + 2-Octaprenyl-3-methyl-6-methoxy-1_4-benzoquinone => H2O + NADP + 2-Octaprenyl-3-methyl-5-hydroxy-6-methoxy-1_4-benzoquinone  (cytosol)
   Genes: mmp0388

8. 3-demethylubiquinone-9 3-o-methyltransferase, EC 2.1.1.64
   S-Adenosyl-L-methionine + 2-Octaprenyl-3-methyl-5-hydroxy-6-methoxy-1_4-benzoquinone => S-Adenosyl-homocysteine + Ubiquinone-8  (cytosol)

9. 2-octaprenyl-6-hydroxyphenol methylase, EC 2.1.1.222
   S-Adenosyl-L-methionine + 2-Octaprenyl-6-hydroxyphenol => H + S-Adenosyl-homocysteine + 2-Octaprenyl-6-methoxyphenol  (cytosol)

10. O-Succinylbenzoate:CoA ligase (AMP-forming), EC 6.2.1.26
   H + CoA + ATP + Succinylbenzoate <=> PPi + AMP + Succinylbenzoyl-CoA  (cytosol)

11. rxn05024, EC 4.1.3.36
   H + Succinylbenzoyl-CoA => H2O + 1_4-Dihydroxy-2-naphthoyl-CoA  (cytosol)

12. rxn05023, EC 3.1.2.28
   H2O + 1_4-Dihydroxy-2-naphthoyl-CoA => H + CoA + 1-4-Dihydroxy-2-naphthoate  (cytosol)

13. Chorismate hydroxymutase, EC 5.4.4.2, 5.4.99.6
   Chorismate <=> Isochorismate  (cytosol)

14. 2-succinyl-5-enolpyruvyl-6-hydroxy-3-cyclohexene-1-carboxylate, EC 2.2.1.9
   H + 2-Oxoglutarate + Isochorismate => CO2 + 2-Succinyl-5-enolpyruvyl-6-hydroxy-3-cyclohexene-1-carboxylate  (cytosol)

15. 2-succinyl-6-hydroxy-2,4-cyclohexadiene-1-carboxylate synthase, EC 4.2.99.20
   2-Succinyl-5-enolpyruvyl-6-hydroxy-3-cyclohexene-1-carboxylate => Pyruvate + SHCHC  (cytosol)

Genes: mmp1072, mmp1216, mmp1527, mmp0543, mmp1288, mmp1552, mmp0388, mmp0497

Subsystem: Ubiquinone and other terpenoid-quinone biosynthesis